Cardiolipin Biosynthesis CL(i-12:0/18:2(9Z,11Z)/18:2(9Z,11Z)/21:0) (SMP0702316)

Organism: Rattus norvegicus
Category: Metabolite Pathway / Metabolic
Propagated by homology from SMP0242077

Summary
Cardiolipin (CL) is an important component of the inner mitochondrial membrane where it constitutes about 20% of the total lipid composition. It is essential for the optimal function of numerous enzymes that are involved in mitochondrial energy metabolism (Wikipedia). Cardiolipin biosynthesis occurs mainly in the mitochondria, but there also exists an alternative synthesis route for CDP-diacylglycerol that takes place in the endoplasmic reticulum. This second route may supplement this pathway. All membrane-localized enzymes are coloured dark green in the image. First, dihydroxyacetone phosphate (or glycerone phosphate) from glycolysis is used by the cytosolic enzyme glycerol-3-phosphate dehydrogenase [NAD(+)] to synthesize sn-glycerol 3-phosphate. Second, the mitochondrial outer membrane enzyme glycerol-3-phosphate acyltransferase esterifies an acyl-group to the sn-1 position of sn-glycerol 3-phosphate to form 1-acyl-sn-glycerol 3-phosphate (lysophosphatidic acid or LPA). Third, the enzyme 1-acyl-sn-glycerol-3-phosphate acyltransferase converts LPA into phosphatidic acid (PA or 1,2-diacyl-sn-glycerol 3-phosphate) by esterifying an acyl-group to the sn-2 position of the glycerol backbone. PA is then transferred to the inner mitochondrial membrane to continue cardiolipin synthesis. Fourth, magnesium-dependent phosphatidate cytidylyltransferase catalyzes the conversion of PA into CDP-diacylglycerol. Fifth, CDP-diacylglycerol--glycerol-3-phosphate 3-phosphatidyltransferase synthesizes phosphatidylglycerophosphate (PGP). Sixth, phosphatidylglycerophosphatase and protein-tyrosine phosphatase dephosphorylates PGP to form phosphatidylglycerol (PG). Last, cardiolipin synthase catalyzes the synthesis of cardiolipin by transferring a phosphatidyl group from a second CDP-diacylglycerol to PG. It requires a divalent metal cation cofactor.

References
PMID 15057822, PMID 22673903, PMID 15489334, PMID 15632090